gallate degradation III (anaerobic) in Coprococcus comes ATCC 27758
Subsystem of Generated by homology with MetaCyc database (JunGeng/Microbiota-D3), a genome-scale metabolic model of Coprococcus comes ATCC 27758. It holds 4 reactions and 4 genes.

1. acetate kinase (ACETATEKIN-RXN), EC 2.7.2.1
   acetate + ATP <=> acetyl phosphate + ADP  (system)
   Genes: NQ556_RS06990

2. phosphate acetyltransferase;phosphotransacetylase (PHOSACETYLTRANS-RXN), EC 2.3.1.8
   acetyl-CoA + phosphate <=> acetyl phosphate + CoA  (system)
   Genes: WP_147574976.1

3. butyryl-CoA dehydrogenase;butanoyl-CoA dehydrogenase (BUTYRYL-COA-DEHYDROGENASE-RXN), EC 1.3.8.1
   butanoyl-CoA + ETF-Oxidized + H+ <=> crotonyl-CoA + ETF-Reduced  (system)
   Genes: NQ556_RS04505
   Evidence: PMID 13130521, 13319294, 13130522, 7601336

4. crotonyl-CoA hydratase;(S)-3-hydroxybutanoyl-CoA hydratase;crotonase;(S)-3-hydroxybutanoyl-CoA hydro-lyase (crotonoyl-CoA-forming);3-hydroxybutyryl-CoA dehydratase (RXN-11667), EC 4.2.1.150
   (S)-3-hydroxybutanoyl-CoA <=> crotonyl-CoA + H2O  (system)
   Genes: NQ556_RS04495